Lysine biosynthesis - Streptococcus equi subsp. zooepidemicus MGCS10565
KEGG pathway sez00300
Organism: Streptococcus equi subsp. zooepidemicus MGCS10565 (Prokaryotes > Bacteria > Bacilli > Streptococcus)
Genes are placed on KEGG's reference pathway by orthology. The organism may not use every step.
Class: Metabolism > Amino acid metabolism

## Reactions
  L-Aspartate => 4-Phospho-L-aspartate. ATP + L-Aspartate <=> ADP + 4-Phospho-L-aspartate (R00480, EC 2.7.2.4). Catalysed by aspartate kinase: Sez_1731.
  4-Phospho-L-aspartate => L-Aspartate 4-semialdehyde. L-Aspartate 4-semialdehyde + Orthophosphate + NADP+ <=> 4-Phospho-L-aspartate + NADPH + H+ (R02291, EC 1.2.1.11). Catalysed by aspartate-semialdehyde dehydrogenase: asd (Sez_0948).
  N-Succinyl-LL-2,6-diaminoheptanedioate => LL-2,6-Diaminoheptanedioate. N-Succinyl-LL-2,6-diaminoheptanedioate + H2O <=> Succinate + LL-2,6-Diaminoheptanedioate (R02734, EC 3.5.1.18). Catalysed by succinyl-diaminopimelate desuccinylase: Sez_0572, Sez_1678.
  UDP-N-acetylmuramoyl-L-alanyl-gamma-D-glutamyl-meso-2,6-diaminopimelate => UDP-N-acetylmuramoyl-L-alanyl-D-glutamyl-6-carboxy-L-lysyl-D-alanyl-D-alanine. ATP + UDP-N-acetylmuramoyl-L-alanyl-gamma-D-glutamyl-meso-2,6-diaminopimelate + D-Alanyl-D-alanine <=> ADP + Orthophosphate + UDP-N-acetylmuramoyl-L-alanyl-D-glutamyl-6-carboxy-L-lysyl-D-alanyl-D-alanine (R04617, EC 6.3.2.10). Catalysed by UDP-N-acetylmuramoyl-tripeptide--D-alanyl-D-alanine ligase: murF (Sez_0643).
  L-Homoserine <=> L-Aspartate 4-semialdehyde. L-Homoserine + NAD+ <=> L-Aspartate 4-semialdehyde + NADH + H+ (R01773, EC 1.1.1.3). Catalysed by homoserine dehydrogenase: hom (Sez_1067).
  L-Homoserine <=> L-Aspartate 4-semialdehyde. L-Homoserine + NADP+ <=> L-Aspartate 4-semialdehyde + NADPH + H+ (R01775, EC 1.1.1.3). Catalysed by homoserine dehydrogenase: hom.
